A KEGG organism pathway
Organism: Pseudomonas sp. Lz4W (Prokaryotes > Bacteria > other Gammaproteobacteria > Pseudomonas)
The steps and any description are KEGG's general ones. This genome's genes are matched to them by orthology.
Only part of this genome's gene assignments is listed here.

[Reactions]
meso-2,6-Diaminoheptanedioate => UDP-N-acetylmuramoyl-L-alanyl-gamma-D-glutamyl-meso-2,6-diaminopimelate. ATP + UDP-N-acetylmuramoyl-L-alanyl-D-glutamate + meso-2,6-Diaminoheptanedioate <=> ADP + Orthophosphate + UDP-N-acetylmuramoyl-L-alanyl-gamma-D-glutamyl-meso-2,6-diaminopimelate (R02788, EC 6.3.2.13). Catalysed by UDP-N-acetylmuramoyl-L-alanyl-D-glutamate--2,6-diaminopimelate ligase: B195_004055.

Name of this pathway: Lysine biosynthesis - Pseudomonas sp. Lz4W
KEGG pathway pslz00300
Class: Metabolism > Amino acid metabolism
